Chloroalkane and chloroalkene degradation in Lactobacillus helveticus
Subsystem of Lactobacillus helveticus strain LMG 22464 (Tjmoutinho/Lactobacillus), a genome-scale metabolic model of Lactobacillus helveticus. It holds 3 reactions and 3 genes.
The model file names no subsystems; reactions are grouped by the subsystem or pathway that their identifiers have in BiGG, VMH, KEGG or MetaCyc, so a group may be only a fragment of its pathway.

reaction | equation | compartment | EC | gene rule | PMID
trans-3-Chloro-2-propene-1-ol:NAD+ oxidoreductase | NAD + trans-3-Chloro-2-propene-1-ol ⇌ NADH + H+ + 3-Chloroallyl aldehyde | cytosol | 1.1.1.1 | 1587__SBML_DOT SBML_DOT__peg_._1789 | -
cis-3-Chloro-2-propene-1-ol:NAD+ oxidoreductase | NAD + cis-3-Chloro-2-propene-1-ol ⇌ NADH + H+ + cis-3-Chloroallyl aldehyde | cytosol | 1.1.1.1 | 1587__SBML_DOT SBML_DOT__peg_._1789 | -
dichloromethane chloride-lyase (adding H2O; chloride-hydrolysing; formaldehyde-forming) | H2O + Dichloromethane ⇌ Formaldehyde + 2 H+ + 2 Cl- | cytosol | 4.5.1.3 | 1587__SBML_DOT SBML_DOT__peg_._1808 | -

Genes: 1587__SBML_DOT, SBML_DOT__peg_._1789, SBML_DOT__peg_._1808